Pathway: Biosynthesis of cofactors - Klebsiella pneumoniae 30684/NJST258_2 (part 1 of 2)
KEGG pathway kps01240
Organism: Klebsiella pneumoniae 30684/NJST258_2 (Prokaryotes > Bacteria > Enterobacteria > Klebsiella)
Projected from a reference pathway through KEGG orthologs, so not all of it need apply to this organism.
Class: Pathway map

Heme biosynthesis, plants and bacteria, glutamate => heme (module M00121, complete in this genome):
(1) L-Glutamate => L-Glutamyl-tRNA(Glu). tRNA(Glu) + L-Glutamate + ATP <=> L-Glutamyl-tRNA(Glu) + Diphosphate + AMP (R05578, EC 6.1.1.17). Catalysed by glutamyl-tRNA synthetase: KPNJ2_01557.
(2) L-Glutamyl-tRNA(Glu) => (S)-4-Amino-5-oxopentanoate. L-Glutamyl-tRNA(Glu) + NADPH + H+ <=> (S)-4-Amino-5-oxopentanoate + tRNA(Glu) + NADP+ (R04109, EC 1.2.1.70). Catalysed by glutamyl-tRNA reductase: KPNJ2_02168.
(3) (S)-4-Amino-5-oxopentanoate => 5-Aminolevulinate. 5-Aminolevulinate <=> (S)-4-Amino-5-oxopentanoate (R02272, EC 5.4.3.8). Catalysed by glutamate-1-semialdehyde 2,1-aminomutase: KPNJ2_04503.
(4) 5-Aminolevulinate => Porphobilinogen. 2 5-Aminolevulinate <=> Porphobilinogen + 2 H2O (R00036, EC 4.2.1.24). Catalysed by porphobilinogen synthase: KPNJ2_04336.
(5) Porphobilinogen => Hydroxymethylbilane. 4 Porphobilinogen + H2O <=> Hydroxymethylbilane + 4 Ammonia (R00084, EC 2.5.1.61). Catalysed by hydroxymethylbilane synthase: KPNJ2_05248.
(6) Hydroxymethylbilane => Uroporphyrinogen III. Hydroxymethylbilane <=> Uroporphyrinogen III + H2O (R03165, EC 4.2.1.75). Catalysed by uroporphyrinogen-III synthase: KPNJ2_05249.
(7) Uroporphyrinogen III => Coproporphyrinogen III. Uroporphyrinogen III <=> Coproporphyrinogen III + 4 CO2 (R03197, EC 4.1.1.37). Catalysed by uroporphyrinogen decarboxylase: KPNJ2_00438.
(8) Coproporphyrinogen III => Protoporphyrinogen IX. Coproporphyrinogen III + Oxygen <=> Protoporphyrinogen IX + 2 CO2 + 2 H2O (R03220, EC 1.3.3.3). Catalysed by coproporphyrinogen III oxidase: KPNJ2_01528. Alternatively: Coproporphyrinogen III + 2 S-Adenosyl-L-methionine <=> Protoporphyrinogen IX + 2 CO2 + 2 L-Methionine + 2 5'-Deoxyadenosine (R06895, EC 1.3.98.3). Catalysed by oxygen-independent coproporphyrinogen III oxidase: KPNJ2_05385.
(9) Protoporphyrinogen IX => Protoporphyrin. Protoporphyrinogen IX + 3 Quinone <=> Protoporphyrin + 3 Hydroquinone (R09489, EC 1.3.5.3). Catalysed by menaquinone-dependent protoporphyrinogen oxidase: KPNJ2_05206.
(10) Protoporphyrin => Heme. Protoporphyrin + Fe2+ <=> Heme + 2 H+ (R00310, EC 4.98.1.1). Catalysed by protoporphyrin/coproporphyrin ferrochelatase: KPNJ2_04184.

Cobalamin biosynthesis, cobyrinate a,c-diamide => cobalamin (module M00122, complete in this genome):
(1) Cob(II)yrinate a,c diamide => Adenosyl cobyrinate a,c diamide. 2 ATP + 2 Cob(II)yrinate a,c diamide + [Reduced NADPH---hemoprotein reductase] <=> 2 Triphosphate + 2 Adenosyl cobyrinate a,c diamide + [Oxidized NADPH---hemoprotein reductase] (R12184, EC 2.5.1.17). Catalysed by cob(I)alamin adenosyltransferase: KPNJ2_00711; cob(I)alamin adenosyltransferase: KPNJ2_03229.
(2) Adenosyl cobyrinate a,c diamide => Adenosyl cobyrinate hexaamide. Adenosyl cobyrinate a,c diamide + 4 L-Glutamine + 4 ATP + 4 H2O <=> Adenosyl cobyrinate hexaamide + 4 L-Glutamate + 4 Orthophosphate + 4 ADP (R05225, EC 6.3.5.10). Catalysed by adenosylcobyric acid synthase: KPNJ2_01093.
(3) Adenosyl cobyrinate hexaamide => Adenosyl cobinamide. ATP + Adenosyl cobyrinate hexaamide + (R)-1-Aminopropan-2-ol <=> ADP + Orthophosphate + Adenosyl cobinamide (R07302, EC 6.3.1.10). Catalysed by adenosylcobinamide-phosphate synthase: KPNJ2_01078.
(4) Adenosyl cobinamide => Adenosyl cobinamide phosphate. Adenosyl cobinamide + ATP <=> Adenosyl cobinamide phosphate + ADP (R05221, EC 2.7.1.156). Catalysed by adenosylcobinamide kinase / adenosylcobinamide-phosphate guanylyltransferase: KPNJ2_01094. Alternatively: Adenosyl cobinamide + GTP <=> Adenosyl cobinamide phosphate + GDP (R06558, EC 2.7.1.156). Catalysed by adenosylcobinamide kinase / adenosylcobinamide-phosphate guanylyltransferase: KPNJ2_01094.
* Alternative to steps 3-4: Adenosyl cobyrinate hexaamide => Adenosyl cobinamide phosphate. Adenosyl cobyrinate hexaamide + D-1-Aminopropan-2-ol O-phosphate + ATP <=> Adenosyl cobinamide phosphate + ADP + Orthophosphate (R06529, EC 6.3.1.10). Catalysed by adenosylcobinamide-phosphate synthase: KPNJ2_01078.
(5) Adenosyl cobinamide phosphate => Adenosine-GDP-cobinamide. Adenosyl cobinamide phosphate + GTP <=> Adenosine-GDP-cobinamide + Diphosphate (R05222, EC 2.7.7.62). Catalysed by adenosylcobinamide kinase / adenosylcobinamide-phosphate guanylyltransferase: KPNJ2_01094.
(6) New starting compound: Dimethylbenzimidazole => N1-(5-Phospho-alpha-D-ribosyl)-5,6-dimethylbenzimidazole. Nicotinate D-ribonucleotide + Dimethylbenzimidazole <=> Nicotinate + N1-(5-Phospho-alpha-D-ribosyl)-5,6-dimethylbenzimidazole + H+ (R04148, EC 2.4.2.21). Catalysed by nicotinate-nucleotide--dimethylbenzimidazole phosphoribosyltransferase: KPNJ2_01095, KPNJ2_01877.
(7) N1-(5-Phospho-alpha-D-ribosyl)-5,6-dimethylbenzimidazole => alpha-Ribazole. N1-(5-Phospho-alpha-D-ribosyl)-5,6-dimethylbenzimidazole + H2O <=> alpha-Ribazole + Orthophosphate (R04594, EC 3.1.3.73). Catalysed by alpha-ribazole phosphatase: KPNJ2_03898.
(8) Adenosine-GDP-cobinamide + alpha-Ribazole => Cobamide coenzyme. Cobamide coenzyme + GMP <=> Adenosine-GDP-cobinamide + alpha-Ribazole (R05223, EC 2.7.8.26). Catalysed by adenosylcobinamide-GDP ribazoletransferase: KPNJ2_01876.

Pimeloyl-ACP biosynthesis, BioC-BioH pathway, malonyl-ACP => pimeloyl-ACP (module M00572, complete in this genome):
(1) Malonyl-[acyl-carrier protein] => Malonyl-[acp] methyl ester. S-Adenosyl-L-methionine + Malonyl-[acyl-carrier protein] <=> S-Adenosyl-L-homocysteine + Malonyl-[acp] methyl ester (R09543, EC 2.1.1.197). Catalysed by malonyl-CoA O-methyltransferase: KPNJ2_03773.
(2) Malonyl-[acp] methyl ester => 3-Ketoglutaryl-[acp] methyl ester. Malonyl-[acp] methyl ester + Malonyl-[acyl-carrier protein] <=> 3-Ketoglutaryl-[acp] methyl ester + CO2 + Acyl-carrier protein (R10115, EC 2.3.1.179, 2.3.1.41). Catalysed by 3-oxoacyl-[acyl-carrier-protein] synthase I: KPNJ2_01594; 3-oxoacyl-[acyl-carrier-protein] synthase II: KPNJ2_02669, KPNJ2_03424.
(3) 3-Ketoglutaryl-[acp] methyl ester => 3-Hydroxyglutaryl-[acp] methyl ester. 3-Ketoglutaryl-[acp] methyl ester + NADPH + H+ <=> 3-Hydroxyglutaryl-[acp] methyl ester + NADP+ (R10116, EC 1.1.1.100). Catalysed by 3-oxoacyl-[acyl-carrier protein] reductase: KPNJ2_02761, KPNJ2_03426, KPNJ2_04006, KPNJ2_04409.
(4) 3-Hydroxyglutaryl-[acp] methyl ester => Enoylglutaryl-[acp] methyl ester. 3-Hydroxyglutaryl-[acp] methyl ester <=> Enoylglutaryl-[acp] methyl ester + H2O (R10117, EC 4.2.1.59). Catalysed by 3-hydroxyacyl-[acyl-carrier-protein] dehydratase: KPNJ2_04479.
(5) Enoylglutaryl-[acp] methyl ester => Glutaryl-[acp] methyl ester. Enoylglutaryl-[acp] methyl ester + NADPH + H+ <=> Glutaryl-[acp] methyl ester + NADP+ (R10118, EC 1.3.1.10). Catalysed by enoyl-[acyl-carrier protein] reductase I: KPNJ2_03206.
(6) Glutaryl-[acp] methyl ester => 3-Ketopimeloyl-[acp] methyl ester. Glutaryl-[acp] methyl ester + Malonyl-[acyl-carrier protein] <=> 3-Ketopimeloyl-[acp] methyl ester + CO2 + Acyl-carrier protein (R10119, EC 2.3.1.179, 2.3.1.41). Catalysed by 3-oxoacyl-[acyl-carrier-protein] synthase I: KPNJ2_01594; 3-oxoacyl-[acyl-carrier-protein] synthase II: KPNJ2_02669, KPNJ2_03424.
(7) 3-Ketopimeloyl-[acp] methyl ester => 3-Hydroxypimeloyl-[acp] methyl ester. 3-Ketopimeloyl-[acp] methyl ester + NADPH + H+ <=> 3-Hydroxypimeloyl-[acp] methyl ester + NADP+ (R10120, EC 1.1.1.100). Catalysed by 3-oxoacyl-[acyl-carrier protein] reductase: KPNJ2_02761, KPNJ2_03426, KPNJ2_04006, KPNJ2_04409.
(8) 3-Hydroxypimeloyl-[acp] methyl ester => Enoylpimeloyl-[acp] methyl ester. 3-Hydroxypimeloyl-[acp] methyl ester <=> Enoylpimeloyl-[acp] methyl ester + H2O (R10121, EC 4.2.1.59). Catalysed by 3-hydroxyacyl-[acyl-carrier-protein] dehydratase: KPNJ2_04479.
(9) Enoylpimeloyl-[acp] methyl ester => Pimeloyl-[acyl-carrier protein] methyl ester. Enoylpimeloyl-[acp] methyl ester + NADPH + H+ <=> Pimeloyl-[acyl-carrier protein] methyl ester + NADP+ (R10122, EC 1.3.1.10). Catalysed by enoyl-[acyl-carrier protein] reductase I: KPNJ2_03206.
(10) Pimeloyl-[acyl-carrier protein] methyl ester => Pimeloyl-[acyl-carrier protein]. Pimeloyl-[acyl-carrier protein] methyl ester + H2O <=> Pimeloyl-[acyl-carrier protein] + Methanol (R09725, EC 3.1.1.85). Catalysed by pimeloyl-[acyl-carrier protein] methyl ester esterase: KPNJ2_00352.

Riboflavin biosynthesis, plants and bacteria, GTP => riboflavin/FMN/FAD (module M00125, complete in this genome):
(1) GTP => 2,5-Diamino-6-(5-phospho-D-ribosylamino)pyrimidin-4(3H)-one. GTP + 4 H2O <=> Formate + 2,5-Diamino-6-(5-phospho-D-ribosylamino)pyrimidin-4(3H)-one + 2 Orthophosphate (R00425, EC 3.5.4.25). Catalysed by GTP cyclohydrolase II: KPNJ2_03218.
(2) 2,5-Diamino-6-(5-phospho-D-ribosylamino)pyrimidin-4(3H)-one => 5-Amino-6-(5'-phosphoribosylamino)uracil. 2,5-Diamino-6-(5-phospho-D-ribosylamino)pyrimidin-4(3H)-one + H2O <=> 5-Amino-6-(5'-phosphoribosylamino)uracil + Ammonia (R03459, EC 3.5.4.26). Catalysed by diaminohydroxyphosphoribosylaminopyrimidine deaminase / 5-amino-6-(5-phosphoribosylamino)uracil reductase: KPNJ2_04279.
(3) 5-Amino-6-(5'-phosphoribosylamino)uracil => 5-Amino-6-(5'-phospho-D-ribitylamino)uracil. 5-Amino-6-(5'-phospho-D-ribitylamino)uracil + NADP+ <=> 5-Amino-6-(5'-phosphoribosylamino)uracil + NADPH + H+ (R03458, EC 1.1.1.193). Catalysed by diaminohydroxyphosphoribosylaminopyrimidine deaminase / 5-amino-6-(5-phosphoribosylamino)uracil reductase: KPNJ2_04279.
(4) 5-Amino-6-(5'-phospho-D-ribitylamino)uracil => 5-Amino-6-(1-D-ribitylamino)uracil. 5-Amino-6-(5'-phospho-D-ribitylamino)uracil + H2O <=> 5-Amino-6-(1-D-ribitylamino)uracil + Orthophosphate (R07280, EC 3.1.3.104). Catalysed by FMN hydrolase / 5-amino-6-(5-phospho-D-ribitylamino)uracil phosphatase: KPNJ2_03687; FMN hydrolase / 5-amino-6-(5-phospho-D-ribitylamino)uracil phosphatase: KPNJ2_05241.
(5) New starting compound: D-Ribulose 5-phosphate => L-3,4-Dihydroxybutan-2-one 4-phosphate. D-Ribulose 5-phosphate <=> L-3,4-Dihydroxybutan-2-one 4-phosphate + Formate (R07281, EC 4.1.99.12). Catalysed by 3,4-dihydroxy 2-butanone 4-phosphate synthase: KPNJ2_00754.
(6) 5-Amino-6-(1-D-ribitylamino)uracil + L-3,4-Dihydroxybutan-2-one 4-phosphate => 6,7-Dimethyl-8-(D-ribityl)lumazine. 5-Amino-6-(1-D-ribitylamino)uracil + L-3,4-Dihydroxybutan-2-one 4-phosphate <=> 6,7-Dimethyl-8-(D-ribityl)lumazine + 2 H2O + Orthophosphate (R04457, EC 2.5.1.78). Catalysed by 6,7-dimethyl-8-ribityllumazine synthase: KPNJ2_04278.
(7) 6,7-Dimethyl-8-(D-ribityl)lumazine => Riboflavin. 2 6,7-Dimethyl-8-(D-ribityl)lumazine <=> Riboflavin + 5-Amino-6-(1-D-ribitylamino)uracil (R00066, EC 2.5.1.9). Catalysed by riboflavin synthase: KPNJ2_02425.
(8) Riboflavin => FMN. ATP + Riboflavin <=> ADP + FMN (R00549, EC 2.7.1.26). Catalysed by riboflavin kinase / FMN adenylyltransferase: KPNJ2_04676.
(9) FMN => FAD. ATP + FMN <=> Diphosphate + FAD (R00161, EC 2.7.7.2). Catalysed by riboflavin kinase / FMN adenylyltransferase: KPNJ2_04676.

Menaquinone biosynthesis, chorismate (+ polyprenyl-PP) => menaquinol (module M00116, complete in this genome):
(1) Chorismate <=> Isochorismate (R01717, EC 5.4.4.2). Catalysed by menaquinone-specific isochorismate synthase: KPNJ2_01650.
(2) Isochorismate => 2-Succinyl-5-enolpyruvyl-6-hydroxy-3-cyclohexene-1-carboxylate. Isochorismate + 2-Oxoglutarate <=> 2-Succinyl-5-enolpyruvyl-6-hydroxy-3-cyclohexene-1-carboxylate + CO2 (R08165, EC 2.2.1.9). Catalysed by 2-succinyl-5-enolpyruvyl-6-hydroxy-3-cyclohexene-1-carboxylate synthase: KPNJ2_01651.
(3) 2-Succinyl-5-enolpyruvyl-6-hydroxy-3-cyclohexene-1-carboxylate => (1R,6R)-6-Hydroxy-2-succinylcyclohexa-2,4-diene-1-carboxylate. 2-Succinyl-5-enolpyruvyl-6-hydroxy-3-cyclohexene-1-carboxylate <=> (1R,6R)-6-Hydroxy-2-succinylcyclohexa-2,4-diene-1-carboxylate + Pyruvate (R08166, EC 4.2.99.20). Catalysed by 2-succinyl-6-hydroxy-2,4-cyclohexadiene-1-carboxylate synthase: KPNJ2_01652.
(4) (1R,6R)-6-Hydroxy-2-succinylcyclohexa-2,4-diene-1-carboxylate => 2-Succinylbenzoate. 2-Succinylbenzoate + H2O <=> (1R,6R)-6-Hydroxy-2-succinylcyclohexa-2,4-diene-1-carboxylate (R04031, EC 4.2.1.113). Catalysed by o-succinylbenzoate synthase: KPNJ2_01654.
(5) 2-Succinylbenzoate => 2-Succinylbenzoyl-CoA. ATP + 2-Succinylbenzoate + CoA <=> AMP + Diphosphate + 2-Succinylbenzoyl-CoA (R04030, EC 6.2.1.26). Catalysed by o-succinylbenzoate---CoA ligase: KPNJ2_01655.
(6) 2-Succinylbenzoyl-CoA => 1,4-Dihydroxy-2-naphthoyl-CoA. 2-Succinylbenzoyl-CoA <=> 1,4-Dihydroxy-2-naphthoyl-CoA + H2O (R07263, EC 4.1.3.36). Catalysed by naphthoate synthase: KPNJ2_01653.
(7) 1,4-Dihydroxy-2-naphthoyl-CoA => 1,4-Dihydroxy-2-naphthoate. 1,4-Dihydroxy-2-naphthoyl-CoA + H2O <=> 1,4-Dihydroxy-2-naphthoate + CoA (R07262, EC 3.1.2.28). Catalysed by 1,4-dihydroxy-2-naphthoyl-CoA hydrolase: KPNJ2_02259.
(8) 1,4-Dihydroxy-2-naphthoate + all-trans-Polyprenyl diphosphate => Demethylmenaquinol. all-trans-Polyprenyl diphosphate + 1,4-Dihydroxy-2-naphthoate <=> Demethylmenaquinol + Diphosphate + CO2 (R10757, EC 2.5.1.74). Catalysed by 1,4-dihydroxy-2-naphthoate polyprenyltransferase: KPNJ2_05328.
(9) Demethylmenaquinol => Menaquinol. Demethylmenaquinol + S-Adenosyl-L-methionine <=> Menaquinol + S-Adenosyl-L-homocysteine (R09736, EC 2.1.1.163). Catalysed by demethylmenaquinone methyltransferase / 2-methoxy-6-polyprenyl-1,4-benzoquinol methylase: KPNJ2_05222.

Ubiquinone biosynthesis, prokaryotes, chorismate (+ polyprenyl-PP) => ubiquinol (module M00117, complete in this genome):
(1) Chorismate <=> 4-Hydroxybenzoate. 4-Hydroxybenzoate + Pyruvate <=> Chorismate (R01302, EC 4.1.3.40). Catalysed by chorismate lyase: KPNJ2_05163.
(2) 4-Hydroxybenzoate + all-trans-Polyprenyl diphosphate => 4-Hydroxy-3-polyprenylbenzoate. all-trans-Polyprenyl diphosphate + 4-Hydroxybenzoate <=> 4-Hydroxy-3-polyprenylbenzoate + Diphosphate (R05000, EC 2.5.1.39). Catalysed by 4-hydroxybenzoate polyprenyltransferase: KPNJ2_05162.
(3) 4-Hydroxy-3-polyprenylbenzoate => 2-Polyprenylphenol. 2-Polyprenylphenol + CO2 <=> 4-Hydroxy-3-polyprenylbenzoate (R04985, EC 4.1.1.98). Catalysed by 4-hydroxy-3-polyprenylbenzoate decarboxylase: KPNJ2_05213; flavin prenyltransferase: KPNJ2_01172, KPNJ2_01607.
(4) 2-Polyprenylphenol => 2-Polyprenyl-6-hydroxyphenol. 2-Polyprenylphenol + NADPH + H+ + Oxygen <=> 2-Polyprenyl-6-hydroxyphenol + NADP+ + H2O (R08768, EC 1.14.13.240). Catalysed by 2-polyprenylphenol 6-hydroxylase: KPNJ2_00928.
(5) 2-Polyprenyl-6-hydroxyphenol => 2-Polyprenyl-6-methoxyphenol. 2-Polyprenyl-6-hydroxyphenol + S-Adenosyl-L-methionine <=> 2-Polyprenyl-6-methoxyphenol + S-Adenosyl-L-homocysteine (R08769, EC 2.1.1.222). Catalysed by 2-polyprenyl-6-hydroxyphenyl methylase / 3-demethylubiquinone-9 3-methyltransferase: KPNJ2_01676.
(6) 2-Polyprenyl-6-methoxyphenol => 2-Methoxy-6-all-trans-polyprenyl-1,4-benzoquinol. 2-Polyprenyl-6-methoxyphenol + Oxygen <=> 2-Methoxy-6-all-trans-polyprenyl-1,4-benzoquinol + H2O (R12658, EC 1.14.13.-). Catalysed by 2-octaprenyl-6-methoxyphenol hydroxylase: KPNJ2_00927.
(7) 2-Methoxy-6-all-trans-polyprenyl-1,4-benzoquinol => 5-Methoxy-2-methyl-3-(all-trans-polyprenyl)benzene-1,4-diol. S-Adenosyl-L-methionine + 2-Methoxy-6-all-trans-polyprenyl-1,4-benzoquinol <=> S-Adenosyl-L-homocysteine + 5-Methoxy-2-methyl-3-(all-trans-polyprenyl)benzene-1,4-diol (R09737, EC 2.1.1.201). Catalysed by demethylmenaquinone methyltransferase / 2-methoxy-6-polyprenyl-1,4-benzoquinol methylase: KPNJ2_05222.
(8) 5-Methoxy-2-methyl-3-(all-trans-polyprenyl)benzene-1,4-diol => 3-Demethylubiquinol. 5-Methoxy-2-methyl-3-(all-trans-polyprenyl)benzene-1,4-diol + Reduced acceptor + Oxygen <=> 3-Demethylubiquinol + Acceptor + H2O (R12067, EC 1.14.99.60). Catalysed by 3-demethoxyubiquinol 3-hydroxylase: KPNJ2_03876.
(9) 3-Demethylubiquinol => Ubiquinol. S-Adenosyl-L-methionine + 3-Demethylubiquinol <=> S-Adenosyl-L-homocysteine + Ubiquinol (R12657, EC 2.1.1.64). Catalysed by 2-polyprenyl-6-hydroxyphenyl methylase / 3-demethylubiquinone-9 3-methyltransferase: KPNJ2_01676.

Tetrahydrofolate biosynthesis, GTP => THF (module M00126, complete in this genome):
(1) GTP => Formamidopyrimidine nucleoside triphosphate. GTP + H2O <=> Formamidopyrimidine nucleoside triphosphate (R00428, EC 3.5.4.16). Catalysed by GTP cyclohydrolase IA: KPNJ2_01732.
(2) Formamidopyrimidine nucleoside triphosphate => 2,5-Diaminopyrimidine nucleoside triphosphate. Formamidopyrimidine nucleoside triphosphate + H2O <=> 2,5-Diaminopyrimidine nucleoside triphosphate + Formate (R05046, EC 3.5.4.16). Catalysed by GTP cyclohydrolase IA: KPNJ2_01732.
(3) 2,5-Diaminopyrimidine nucleoside triphosphate <=> 2,5-Diamino-6-(5'-triphosphoryl-3',4'-trihydroxy-2'-oxopentyl)-amino-4-oxopyrimidine (R05048, EC 3.5.4.16). Catalysed by GTP cyclohydrolase IA: KPNJ2_01732.
(4) 2,5-Diamino-6-(5'-triphosphoryl-3',4'-trihydroxy-2'-oxopentyl)-amino-4-oxopyrimidine => 7,8-Dihydroneopterin 3'-triphosphate. 7,8-Dihydroneopterin 3'-triphosphate + H2O <=> 2,5-Diamino-6-(5'-triphosphoryl-3',4'-trihydroxy-2'-oxopentyl)-amino-4-oxopyrimidine (R04639, EC 3.5.4.16). Catalysed by GTP cyclohydrolase IA: KPNJ2_01732.
(5) 7,8-Dihydroneopterin 3'-triphosphate => Dihydroneopterin phosphate. 7,8-Dihydroneopterin 3'-triphosphate + H2O <=> Dihydroneopterin phosphate + Diphosphate (R04638, EC 3.6.1.67). Catalysed by dihydroneopterin triphosphate diphosphatase: KPNJ2_02003.
(6) Dihydroneopterin phosphate => 7,8-Dihydroneopterin. Reaction R04621. No gene is listed for this step.
* Alternative to steps 5-6: 7,8-Dihydroneopterin 3'-triphosphate => 7,8-Dihydroneopterin. 7,8-Dihydroneopterin 3'-triphosphate + 3 H2O <=> 7,8-Dihydroneopterin + 3 Orthophosphate (R04620, EC 3.1.3.1). Catalysed by alkaline phosphatase: KPNJ2_04325.
(7) 7,8-Dihydroneopterin => 6-(Hydroxymethyl)-7,8-dihydropterin. 7,8-Dihydroneopterin <=> Glycolaldehyde + 6-(Hydroxymethyl)-7,8-dihydropterin (R03504, EC 4.1.2.25). Catalysed by 7,8-dihydroneopterin aldolase/epimerase/oxygenase: KPNJ2_00744.
(8) 6-(Hydroxymethyl)-7,8-dihydropterin => 6-Hydroxymethyl-7,8-dihydropterin diphosphate. ATP + 6-(Hydroxymethyl)-7,8-dihydropterin <=> AMP + 6-Hydroxymethyl-7,8-dihydropterin diphosphate (R03503, EC 2.7.6.3). Catalysed by 2-amino-4-hydroxy-6-hydroxymethyldihydropteridine diphosphokinase: KPNJ2_04535.
(9) From the product of step 7: 6-(Hydroxymethyl)-7,8-dihydropterin => Dihydropteroate. 6-(Hydroxymethyl)-7,8-dihydropterin + 4-Aminobenzoate <=> Dihydropteroate + H2O (R03066, EC 2.5.1.15). Catalysed by dihydropteroate synthase: KPNJ2_00603.
(10) From the product of step 8: 6-Hydroxymethyl-7,8-dihydropterin diphosphate => Dihydropteroate. 6-Hydroxymethyl-7,8-dihydropterin diphosphate + 4-Aminobenzoate <=> Diphosphate + Dihydropteroate (R03067, EC 2.5.1.15). Catalysed by dihydropteroate synthase: KPNJ2_00603.
(11) Dihydropteroate => Dihydrofolate. ATP + Dihydropteroate + L-Glutamate <=> ADP + Orthophosphate + Dihydrofolate (R02237, EC 6.3.2.12, 6.3.2.17). Catalysed by dihydrofolate synthase / folylpolyglutamate synthase: KPNJ2_01603.
(12) Dihydrofolate <=> Tetrahydrofolate. Tetrahydrofolate + NAD+ <=> Dihydrofolate + NADH + H+ (R00936, EC 1.5.1.3). Catalysed by dihydrofolate reductase: KPNJ2_04648. Alternatively: Tetrahydrofolate + NADP+ <=> Dihydrofolate + NADPH + H+ (R00939, EC 1.5.1.3). Catalysed by dihydrofolate reductase: KPNJ2_04648.

Thiamine biosynthesis, prokaryotes, AIR (+ DXP/tyrosine) => TMP/TPP (module M00127, complete in this genome):
(1) Sulfur-carrier protein => Adenylyl-[sulfur-carrier protein]. Sulfur-carrier protein + ATP <=> Adenylyl-[sulfur-carrier protein] + Diphosphate (R07459, EC 2.7.7.73). Catalysed by sulfur carrier protein ThiS adenylyltransferase: KPNJ2_00433.
(2) Adenylyl-[sulfur-carrier protein] => Thiocarboxy-[sulfur-carrier protein]. [Enzyme]-S-sulfanylcysteine + Adenylyl-[sulfur-carrier protein] + Reduced acceptor <=> AMP + Thiocarboxy-[sulfur-carrier protein] + [Enzyme]-cysteine + Acceptor (R07461, EC 2.8.1.4). Catalysed by tRNA uracil 4-sulfurtransferase: KPNJ2_04270.
(3) New starting compound: L-Tyrosine => Iminoglycine. L-Tyrosine + S-Adenosyl-L-methionine + Reduced acceptor <=> Iminoglycine + 4-Cresol + 5'-Deoxyadenosine + L-Methionine + Acceptor (R10246, EC 4.1.99.19). Catalysed by 2-iminoacetate synthase: KPNJ2_00430.
(4) 1-Deoxy-D-xylulose 5-phosphate + Iminoglycine + Thiocarboxy-[sulfur-carrier protein] => 2-[(2R,5Z)-2-Carboxy-4-methylthiazol-5(2H)-ylidene]ethyl phosphate. 1-Deoxy-D-xylulose 5-phosphate + Iminoglycine + Thiocarboxy-[sulfur-carrier protein] <=> 2-[(2R,5Z)-2-Carboxy-4-methylthiazol-5(2H)-ylidene]ethyl phosphate + Sulfur-carrier protein + 2 H2O (R10247, EC 2.8.1.10). Catalysed by thiazole synthase: KPNJ2_00431.
(5) 2-[(2R,5Z)-2-Carboxy-4-methylthiazol-5(2H)-ylidene]ethyl phosphate => 2-(2-Carboxy-4-methylthiazol-5-yl)ethyl phosphate. Reaction R09977. No gene is listed for this step.
(6) New starting compound: Aminoimidazole ribotide => 4-Amino-2-methyl-5-(phosphooxymethyl)pyrimidine. Aminoimidazole ribotide + S-Adenosyl-L-methionine <=> 4-Amino-2-methyl-5-(phosphooxymethyl)pyrimidine + 5'-Deoxyadenosine + L-Methionine + Formate + CO (R03472, EC 4.1.99.17). Catalysed by phosphomethylpyrimidine synthase: KPNJ2_00435.
(7) 4-Amino-2-methyl-5-(phosphooxymethyl)pyrimidine => 4-Amino-5-hydroxymethyl-2-methylpyrimidine diphosphate. ATP + 4-Amino-2-methyl-5-(phosphooxymethyl)pyrimidine <=> ADP + 4-Amino-5-hydroxymethyl-2-methylpyrimidine diphosphate (R04509, EC 2.7.4.7). Catalysed by hydroxymethylpyrimidine/phosphomethylpyrimidine kinase: KPNJ2_01776.
(8) 4-Amino-5-hydroxymethyl-2-methylpyrimidine diphosphate + 2-(2-Carboxy-4-methylthiazol-5-yl)ethyl phosphate => Thiamin monophosphate. 4-Amino-5-hydroxymethyl-2-methylpyrimidine diphosphate + 2-(2-Carboxy-4-methylthiazol-5-yl)ethyl phosphate <=> Thiamin monophosphate + Diphosphate + CO2 (R10712, EC 2.5.1.3). Catalysed by thiamine-phosphate pyrophosphorylase: KPNJ2_00434.
(9) Thiamin monophosphate => Thiamin diphosphate. ATP + Thiamin monophosphate <=> ADP + Thiamin diphosphate (R00617, EC 2.7.4.16). Catalysed by thiamine-monophosphate kinase: KPNJ2_04276.

Siroheme biosynthesis, glutamyl-tRNA => siroheme (module M00846, complete in this genome):
(1) L-Glutamyl-tRNA(Glu) => (S)-4-Amino-5-oxopentanoate. Reaction R04109 (KPNJ2_02168), as in step 2 of module M00121.
(2) (S)-4-Amino-5-oxopentanoate => 5-Aminolevulinate. Reaction R02272 (KPNJ2_04503), as in step 3 of module M00121.
(3) 5-Aminolevulinate => Porphobilinogen. Reaction R00036 (KPNJ2_04336), as in step 4 of module M00121.
(4) Porphobilinogen => Hydroxymethylbilane. Reaction R00084 (KPNJ2_05248), as in step 5 of module M00121.
(5) Hydroxymethylbilane => Uroporphyrinogen III. Reaction R03165 (KPNJ2_05249), as in step 6 of module M00121.
(6) Uroporphyrinogen III => Precorrin 2. 2 S-Adenosyl-L-methionine + Uroporphyrinogen III <=> 2 S-Adenosyl-L-homocysteine + Precorrin 2 (R03194, EC 2.1.1.107). Catalysed by uroporphyrin-III C-methyltransferase / precorrin-2 dehydrogenase / sirohydrochlorin ferrochelatase: KPNJ2_00383, KPNJ2_01155; uroporphyrin-III C-methyltransferase: KPNJ2_05250.
(7) Precorrin 2 => Sirohydrochlorin. Precorrin 2 + NAD+ <=> Sirohydrochlorin + NADH + H+ (R03947, EC 1.3.1.76). Catalysed by uroporphyrin-III C-methyltransferase / precorrin-2 dehydrogenase / sirohydrochlorin ferrochelatase: KPNJ2_00383, KPNJ2_01155.
(8) Sirohydrochlorin => Siroheme. Siroheme + 2 H+ <=> Fe2+ + Sirohydrochlorin (R02864, EC 4.99.1.4). Catalysed by uroporphyrin-III C-methyltransferase / precorrin-2 dehydrogenase / sirohydrochlorin ferrochelatase: KPNJ2_00383, KPNJ2_01155.

Ubiquinone biosynthesis, O2-independent, prokaryotes, chorismate (+ polyprenyl-PP) => ubiquinol (module M00989, complete in this genome):
(1) Chorismate <=> 4-Hydroxybenzoate. Reaction R01302 (KPNJ2_05163), as in step 1 of module M00117.
(2) 4-Hydroxybenzoate + all-trans-Polyprenyl diphosphate => 4-Hydroxy-3-polyprenylbenzoate. Reaction R05000 (KPNJ2_05162), as in step 2 of module M00117.
(3) 4-Hydroxy-3-polyprenylbenzoate => 2-Polyprenylphenol. Reaction R04985 (KPNJ2_05213, KPNJ2_01172, KPNJ2_01607), as in step 3 of module M00117.
(4) 2-Polyprenylphenol => 2-Polyprenyl-6-hydroxyphenol. 2-Polyprenylphenol + Prephenate + Acceptor <=> 2-Polyprenyl-6-hydroxyphenol + Phenylpyruvate + CO2 + Reduced acceptor (R13439, EC 1.97.1.15). Catalysed by 2-(all-trans-polyprenyl)phenol 6-hydroxylase (prephenate) UbiU: KPNJ2_00624; 2-(all-trans-polyprenyl)phenol 6-hydroxylase (prephenate) UbiV: KPNJ2_00623.
(5) 2-Polyprenyl-6-hydroxyphenol => 2-Polyprenyl-6-methoxyphenol. Reaction R08769 (KPNJ2_01676), as in step 5 of module M00117.
(6) 2-Polyprenyl-6-methoxyphenol => 2-Methoxy-6-all-trans-polyprenyl-1,4-benzoquinol. 2-Polyprenyl-6-methoxyphenol + Prephenate + Acceptor <=> 2-Methoxy-6-all-trans-polyprenyl-1,4-benzoquinol + Phenylpyruvate + CO2 + Reduced acceptor (R13440, EC 1.97.1.15). Catalysed by 2-(all-trans-polyprenyl)phenol 6-hydroxylase (prephenate) UbiU: KPNJ2_00624; 2-(all-trans-polyprenyl)phenol 6-hydroxylase (prephenate) UbiV: KPNJ2_00623.
(7) 2-Methoxy-6-all-trans-polyprenyl-1,4-benzoquinol => 5-Methoxy-2-methyl-3-(all-trans-polyprenyl)benzene-1,4-diol. Reaction R09737 (KPNJ2_05222), as in step 7 of module M00117.
(8) 5-Methoxy-2-methyl-3-(all-trans-polyprenyl)benzene-1,4-diol => 3-Demethylubiquinol. 5-Methoxy-2-methyl-3-(all-trans-polyprenyl)benzene-1,4-diol + Prephenate + Acceptor <=> 3-Demethylubiquinol + Phenylpyruvate + CO2 + Reduced acceptor (R13441, EC 1.97.1.15). Catalysed by 2-(all-trans-polyprenyl)phenol 6-hydroxylase (prephenate) UbiU: KPNJ2_00624; 2-(all-trans-polyprenyl)phenol 6-hydroxylase (prephenate) UbiV: KPNJ2_00623.
(9) 3-Demethylubiquinol => Ubiquinol. Reaction R12657 (KPNJ2_01676), as in step 9 of module M00117.

NAD biosynthesis, aspartate => quinolinate => NAD (module M00115, complete in this genome):
(1) L-Aspartate => Iminoaspartate. L-Aspartate + Oxygen <=> Iminoaspartate + Hydrogen peroxide (R00481, EC 1.4.3.16). Catalysed by L-aspartate oxidase: KPNJ2_01403. Alternatively: L-Aspartate + NAD+ <=> Iminoaspartate + NADH + H+ (R07410, EC 1.4.1.21). Catalysed by aspartate dehydrogenase: KPNJ2_00907. Alternatively: L-Aspartate + NADP+ <=> Iminoaspartate + NADPH + H+ (R07407, EC 1.4.1.21). Catalysed by aspartate dehydrogenase: KPNJ2_00907.
(2) Iminoaspartate => Quinolinate. Quinolinate + 2 H2O + Orthophosphate <=> Iminoaspartate + Glycerone phosphate (R04292, EC 2.5.1.72). Catalysed by quinolinate synthase: KPNJ2_03817.
